matlab (LabFisUFV/lista-GEM): Transport, extracellular
Organism: an organism or community that the file does not name
3 reactions and 12 genes.
The model file names no subsystems; reactions are grouped by the subsystem or pathway that their identifiers have in BiGG, VMH, KEGG or MetaCyc, so a group may be only a fragment of its pathway.

- decane [extracellular] ⇌ decane [cytoplasm]. decane transport e--c, encoded by ODQ68892.1 or ODQ69377.1 or ODQ69483.1 or ODQ71421.1 or ODQ73363.1 or ODQ74983.1 or ODQ76136.1 or ODQ68892.1 or ODQ69081.1 or ODQ70013.1 or ODQ71421.1 or ODQ72299.1 or ODQ72830.1 or ODQ73363.1 or ODQ68892.1 or ODQ69081.1 or ODQ70013.1 or ODQ71421.1 or ODQ72086.1 or ODQ72299.1 or ODQ72830.1 or ODQ73363.1 or ODQ68892.1 or ODQ69081.1 or ODQ70013.1 or ODQ71421.1 or ODQ72086.1 or ODQ72299.1 or ODQ72830.1 or ODQ73363.1. Included by getModelFromHomology
- hexadecane [extracellular] ⇌ hexadecane [cytoplasm]. hexadecane transport e--c, encoded by ODQ68892.1 or ODQ69377.1 or ODQ69483.1 or ODQ71421.1 or ODQ73363.1 or ODQ74983.1 or ODQ76136.1 or ODQ68892.1 or ODQ69081.1 or ODQ70013.1 or ODQ71421.1 or ODQ72299.1 or ODQ72830.1 or ODQ73363.1 or ODQ68892.1 or ODQ69081.1 or ODQ70013.1 or ODQ71421.1 or ODQ72086.1 or ODQ72299.1 or ODQ72830.1 or ODQ73363.1 or ODQ68892.1 or ODQ69081.1 or ODQ70013.1 or ODQ71421.1 or ODQ72086.1 or ODQ72299.1 or ODQ72830.1 or ODQ73363.1. Included by getModelFromHomology
- dodecane [extracellular] ⇌ dodecane [cytoplasm]. dodecane transport e--c, encoded by ODQ68892.1 or ODQ69377.1 or ODQ69483.1 or ODQ71421.1 or ODQ73363.1 or ODQ74983.1 or ODQ76136.1 or ODQ68892.1 or ODQ69081.1 or ODQ70013.1 or ODQ71421.1 or ODQ72299.1 or ODQ72830.1 or ODQ73363.1 or ODQ68892.1 or ODQ69081.1 or ODQ70013.1 or ODQ71421.1 or ODQ72086.1 or ODQ72299.1 or ODQ72830.1 or ODQ73363.1 or ODQ68892.1 or ODQ69081.1 or ODQ70013.1 or ODQ71421.1 or ODQ72086.1 or ODQ72299.1 or ODQ72830.1 or ODQ73363.1. Included by getModelFromHomology